Coprococcus_catus_GD/7_SEED_model (LuisSoares/MMinte): Reactions with no subsystem (part 3 of 3)
Organism: Pseudocoprococcus catus GD/7
357 reactions and 340 genes.

237. alpha amino acid NADP oxidoreductase deaminating, EC 1.4.1.1, 1.4.1.10, 1.4.1.12
   H2O + NADP + alpha-Amino acid ⇌ NADPH + NH3 + 2-Oxo acid  (cytosol_0)
   Genes: fig|717962.3.peg.427

238. 3 Phosphoadenylylsulfate UDP N acetyl D galactosamine 4 sulfate 6 sulfotransferase, EC 2.8.2.7
   3-phosphoadenylylsulfate + UDP-N-acetyl-D-galactosamine 4-sulfate ⇌ Adenosine 3-5-bisphosphate + H+ + UDP-N-acetyl-D-galactosamine 4,6-bissulfate  (cytosol_0)
   Genes: RefSeq.717962.3.FP929038.CDS.2497442.2498965.fwd or RefSeq.717962.3.FP929038.CDS.1196074.1197645.fwd

239. Adenosine 3 5 bisphosphate 3 phosphohydrolase, EC 3.1.3.7
   Adenosine 3-5-bisphosphate + H2O → Phosphate + AMP  (cytosol_0)
   Genes: unknown gene

240. 2C methyl D erythritol 2 4 cyclodiphosphate dehydratase
   NADH + H+ + 2-C-methyl-D-erythritol2-4-cyclodiphosphate → H2O + NAD + 1-Hydroxy-2-methyl-2-butenyl 4-diphosphate  (cytosol_0)
   Genes: fig|717962.3.peg.2874 or RefSeq.717962.3.FP929038.CDS.3042403.3043464.fwd

241. ATP:agmatine N4-phosphotransferase, EC 2.7.3.10
   ATP + Agmatine ⇌ ADP + 2 H+ + N4-Phosphoagmatine  (cytosol_0)
   Genes: RefSeq.717962.3.FP929038.CDS.3513993.3515048.fwd

242. rxn03185, EC 2.4.99.8
   CMP-N-acetylneuraminate + GD1a ⇌ CMP + H+ + GT1b  (cytosol_0)
   Genes: fig|717962.3.peg.926

243. rxn02687, EC 1.1.1.379, 1.2.1.-
   NAD + (R)-Mandelate ⇌ NADH + H+ + Benzoylformate  (cytosol_0)
   Genes: fig|717962.3.peg.3175

244. ATP sedoheptulose 1 phosphotransferase, EC 2.7.1.3
   ATP + Volemulose ⇌ ADP + Sedoheptulose 1-phosphate  (cytosol_0)
   Genes: RefSeq.717962.3.FP929038.CDS.212443.213243.fwd

245. phosphoramidate:hexose 1-phosphotransferase, EC 2.7.1.62
   2 H+ + Hexose + Phosphoramidate ⇌ NH3 + alpha-D-Hexose 1-phosphate  (cytosol_0)
   Genes: RefSeq.717962.3.FP929038.CDS.1884981.1885361.fwd

246. reduced riboflavin NAD oxidoreductase, EC 1.5.1.30, 1.5.1.41
   NADH + 2 H+ + Riboflavin ⇌ NAD + Reduced riboflavin  (cytosol_0)
   Genes: fig|717962.3.peg.1902

247. NAD kinase (dTTP), EC 2.7.1.23
   NAD + TTP ⇌ NADP + H+ + dTDP  (cytosol_0)
   Genes: fig|717962.3.peg.929

248. methionyl aminopeptidase
   H2O + gly-pro-L → Glycine + L-Proline  (cytosol_0)
   Genes: (fig|717962.3.peg.1222 or fig|717962.3.peg.1865) or fig|717962.3.peg.2747 or fig|717962.3.peg.644 or fig|717962.3.peg.644

249. (S)-2-methylbutanoyl-CoA:oxygen 2,3-oxidoreductase, EC 1.3.99.2
   O2 + 2 2-Methylbutyryl-CoA → 2 H2O + 2 Tiglyl-CoA  (cytosol_0)
   Genes: RefSeq.717962.3.FP929038.CDS.1678259.1679404.fwd or fig|717962.3.peg.2571 or fig|717962.3.peg.1418 or fig|717962.3.peg.1471 or fig|717962.3.peg.998 or fig|717962.3.peg.2603

250. FACOAL150(anteiso), EC 6.2.1.3
   ATP + CoA + fa4 → PPi + AMP + fa4coa  (cytosol_0)
   Genes: fig|717962.3.peg.1560 or fig|717962.3.peg.364

251. lactate oxidation, EC 1.1.2.3
   L-Lactate + Ubiquinone-8 → Pyruvate + Ubiquinol-8  (cytosol_0)
   Genes: fig|717962.3.peg.2666 or fig|717962.3.peg.2703 or fig|717962.3.peg.1179 or RefSeq.717962.3.FP929038.CDS.1391613.1392566.fwd or fig|717962.3.peg.1671

252. pyruvate ferredoxin oxidoreductase, EC 1.2.7.1
   CO2 + Acetyl-CoA + H+ + Reducedferredoxin ⇌ CoA + Pyruvate + Oxidizedferredoxin  (cytosol_0)
   Genes: fig|717962.3.peg.3309

253. O carbamoyl L serine ammonia lyase decarboxylating pyruvate forming, EC 4.3.1.13
   H2O + H+ + O-Carbamoyl-L-serine ⇌ CO2 + 2 NH3 + Pyruvate  (cytosol_0)
   Genes: RefSeq.717962.3.FP929038.CDS.1152511.1153179.rev

254. 2-Acetolactate pyruvate-lyase (carboxylating), EC 2.2.1.6
   TPP + ALCTT ⇌ Pyruvate + 2-Hydroxyethyl-ThPP  (cytosol_0)
   Genes: (fig|717962.3.peg.354 or fig|717962.3.peg.3298) and (fig|717962.3.peg.3292 or fig|717962.3.peg.355)

255. 3 deoxy D manno octulosonate D arabinose lyase pyruvate forming, EC 4.1.2.23
   D-Arabinose + Pyruvate → KDO  (cytosol_0)
   Genes: unknown gene

256. (S)-2-Aceto-2-hydroxybutanoate pyruvate-lyase (carboxylating), EC 2.2.1.6
   2-Oxobutyrate + 2-Hydroxyethyl-ThPP ⇌ TPP + 2-Aceto-2-hydroxybutanoate  (cytosol_0)
   Genes: (fig|717962.3.peg.354 or fig|717962.3.peg.3298) and (fig|717962.3.peg.3292 or fig|717962.3.peg.355)

257. alpha,beta-Dihydroxyethyl-TPP:formaldehyde glycolaldehydetransferase, EC 2.2.1.3
   Formaldehyde + 2-(1,2-Dihydroxyethyl)-TPP ⇌ TPP + Glycerone  (cytosol_0)
   Genes: RefSeq.717962.3.FP929038.CDS.119252.121126.fwd

258. D xylulose 5 phosphate thiamin diphosphate glycolaldehydetransferase, EC 2.2.1.1, 2.2.1.3
   TPP + D-Xylulose5-phosphate ⇌ Glyceraldehyde3-phosphate + 2-(1,2-Dihydroxyethyl)-TPP  (cytosol_0)
   Genes: RefSeq.717962.3.FP929038.CDS.119252.121126.fwd

259. Biuret amidohydrolase, EC 3.5.1.84
   H2O + H+ + Biuret ⇌ CO2 + NH3 + Urea  (cytosol_0)
   Genes: fig|717962.3.peg.2404 or RefSeq.717962.3.FP929038.CDS.2537279.2537758.rev or fig|717962.3.peg.2612

260. D ribose aldose ketose isomerase, EC 5.3.1.20
   D-Ribose ⇌ D-Ribulose  (cytosol_0)
   Genes: fig|717962.3.peg.2453 or RefSeq.717962.3.FP929038.CDS.2600380.2600568.fwd

261. diacylglycerol kinase (n-C18:1), EC 2.7.1.107
   ATP + 1,2-Diacyl-sn-glycerol dioctadec-11-enoyl ⇌ ADP + 1,2-dioctadec-11-enoyl-sn-glycerol 3-phosphate  (cytosol_0)
   Genes: fig|717962.3.peg.1660

262. CDP-diacylglycerol synthetase (n-C18:1), EC 2.7.7.41
   CTP + 1,2-dioctadec-11-enoyl-sn-glycerol 3-phosphate ⇌ PPi + H+ + CDP-1,2-dioctadec-11-enoylglycerol  (cytosol_0)
   Genes: fig|717962.3.peg.2871

263. diacylglycerol kinase (n-C16:0), EC 2.7.1.107
   ATP + 1,2-Diacyl-sn-glycerol dihexadecanoyl ⇌ ADP + 1,2-dihexadecanoyl-sn-glycerol 3-phosphate  (cytosol_0)
   Genes: fig|717962.3.peg.1660

264. CDP-diacylglycerol synthetase (n-C16:0), EC 2.7.7.41
   CTP + 1,2-dihexadecanoyl-sn-glycerol 3-phosphate ⇌ PPi + H+ + CDP-1,2-dihexadecanoylglycerol  (cytosol_0)
   Genes: fig|717962.3.peg.2871

265. Undecaprenyl-diphospho-N-acetylmuramoyl-(N-acetylglucosamine)-, EC 6.3.1.2
   ATP + NH3 + Undecaprenyl-diphospho-N-acetylmuramoyl-(N-acetylglucosamine)-L-alanyl-D-glutamyl-L-lysyl-D-alanyl-D-alanine → ADP + Phosphate + H+ + Undecaprenyl-diphospho-N-acetylmuramoyl-(N-acetylglucosamine)-L-alanyl-D-glutaminyl-L-lysyl-D-alanyl-D-alanine  (cytosol_0)
   Genes: fig|717962.3.peg.3108

266. guanylate kinase (GMP:dATP)
   H+ + dATP + GMP ⇌ GDP + dADP  (cytosol_0)
   Genes: fig|717962.3.peg.2247 or RefSeq.717962.3.FP929038.CDS.2152570.2153103.fwd or fig|717962.3.peg.319 or RefSeq.717962.3.FP929038.CDS.2378982.2379623.rev or RefSeq.717962.3.FP929038.CDS.537233.537817.fwd or fig|717962.3.peg.1990

267. rxn03282, EC 1.1.1.1
   NAD + 5beta-Cholestane-3alpha,7alpha,26-triol ⇌ NADH + H+ + 3alpha,7alpha-Dihydroxy-5beta-cholestan-26-al  (cytosol_0)
   Genes: fig|717962.3.peg.2447 or fig|717962.3.peg.200

268. RNA transcription
   → RNA transcription  (cytosol_0)
   Genes: unknown gene and (fig|717962.3.peg.2435 or fig|717962.3.peg.1505) and (RefSeq.717962.3.FP929038.CDS.522065.522424.fwd or fig|717962.3.peg.304) and unknown gene and fig|717962.3.peg.1215 and unknown genes and RefSeq.717962.3.FP929038.CDS.1927650.1928756.fwd and fig|717962.3.peg.1148 and unknown gene and fig|717962.3.peg.1557 and fig|717962.3.peg.1147 and fig|717962.3.peg.2878

269. 1-hexadecanoyl-sn-glycerol 3-phosphate O-acyltransferase (n-C16:0), EC 2.3.1.51
   H+ + Palmitoyl-ACP + 1-hexadecanoyl-sn-glycerol 3-phosphate → ACP + 1,2-dihexadecanoyl-sn-glycerol 3-phosphate  (cytosol_0)
   Genes: fig|717962.3.peg.3153 or RefSeq.717962.3.FP929038.CDS.3331111.3331836.fwd

270. purine nucleoside phosphate ribosyltransferase, EC 2.4.2.1
   Phosphate + Nebularine ⇌ Purine + Ribose 1-phosphate  (cytosol_0)
   Genes: RefSeq.717962.3.FP929038.CDS.84372.85091.fwd

271. Lysophospholipase L1 (2-acylglycerophosphotidate, n-C14:1) (periplasm), EC 3.1.1.5
   H2O + 1-tetradec-7-enoyl-sn-glycerol 3-phosphate → 2 H+ + Glycerol-3-phosphate + tetradecenoate  (cytosol_0)
   Genes: fig|717962.3.peg.455 or RefSeq.717962.3.FP929038.CDS.689274.690254.fwd

272. N-Methylhexanamide amidohydrolase, EC 3.5.1.39
   H2O + N-Methylhexanamide ⇌ Methanamine + Hexanoate  (cytosol_0)
   Genes: fig|717962.3.peg.3274

273. thiol-containing-reductant:hydroperoxide oxidoreductase, EC 1.11.1.15
   2 RSH + ROOH ⇌ H2O + Alcohol + R-S-S-R  (cytosol_0)
   Genes: RefSeq.717962.3.FP929038.CDS.1033826.1034281.fwd

274. ATP:[protein]-L-tyrosine O-phosphotransferase (receptor-type), EC 2.7.10.1, 2.7.10.2, 2.7.12.1
   ATP + Protein tyrosine ⇌ ADP + Protein tyrosine phosphate  (cytosol_0)
   Genes: fig|717962.3.peg.2219 or RefSeq.717962.3.FP929038.CDS.2352018.2353019.rev

275. aldehyde dehydrogenase (aminoacetaldehyde, NAD)
   H2O + NAD + Aminoacetaldehyde → NADH + Glycine + 2 H+  (cytosol_0)
   Genes: fig|717962.3.peg.3063

276. aminopeptidase, EC 3.4.13.18
   H2O + Ala-Leu → L-Alanine + L-Leucine  (cytosol_0)
   Genes: (fig|717962.3.peg.1222 or fig|717962.3.peg.1865) or fig|717962.3.peg.2747 or fig|717962.3.peg.644 or fig|717962.3.peg.644

277. Styrene-oxide isomerase, EC 5.3.99.7
   Styrene oxide ⇌ alpha-Tolualdehyde  (cytosol_0)
   Genes: RefSeq.717962.3.FP929038.CDS.1222992.1223639.fwd

278. Secondary_alcohol:NAD+ oxidoreductase, EC 1.1.1.1
   NAD + Secondary alcohol ⇌ NADH + H+ + Ketone  (cytosol_0)
   Genes: fig|717962.3.peg.2447 or fig|717962.3.peg.200

279. FACOAL170(anteiso), EC 6.2.1.3
   ATP + CoA + fa12 → PPi + AMP + fa12coa  (cytosol_0)
   Genes: fig|717962.3.peg.1560 or fig|717962.3.peg.364

280. Protein biosynthesis
   → Protein biosynthesis  (cytosol_0)
   Genes: fig|717962.3.peg.1887 and fig|717962.3.peg.1228 and fig|717962.3.peg.1227 and fig|717962.3.peg.1232 and fig|717962.3.peg.1242 and (fig|717962.3.peg.1331 or RefSeq.717962.3.FP929038.CDS.1533448.1533711.fwd) and (fig|717962.3.peg.1944 or RefSeq.717962.3.FP929038.CDS.2101102.2102502.rev) and fig|717962.3.peg.1230 and fig|717962.3.peg.1240 and fig|717962.3.peg.1241 and (fig|717962.3.peg.1826 or RefSeq.717962.3.FP929038.CDS.148550.148756.fwd) and (fig|717962.3.peg.2737 or RefSeq.717962.3.FP929038.CDS.2901861.2903255.fwd) and fig|717962.3.peg.195 and (fig|717962.3.peg.2860 or RefSeq.717962.3.FP929038.CDS.3029354.3030436.fwd) and (fig|717962.3.peg.1891 or fig|717962.3.peg.1823) and (fig|717962.3.peg.1732 or RefSeq.717962.3.FP929038.CDS.1966177.1966485.fwd) and fig|717962.3.peg.1205 and fig|717962.3.peg.1236 and fig|717962.3.peg.1769 and fig|717962.3.peg.2173 and (fig|717962.3.peg.1607 or RefSeq.717962.3.FP929038.CDS.1835989.1836165.fwd) and fig|717962.3.peg.1217 and fig|717962.3.peg.1892 and fig|717962.3.peg.145 and (fig|717962.3.peg.935 or RefSeq.717962.3.FP929038.CDS.129067.130290.rev) and fig|717962.3.peg.881 and fig|717962.3.peg.1225 and (RefSeq.717962.3.FP929038.CDS.2536311.2537267.rev or fig|717962.3.peg.2403) and (RefSeq.717962.3.FP929038.CDS.135827.137578.rev or RefSeq.717962.3.FP929038.CDS.3442960.3444759.fwd or fig|717962.3.peg.940 or fig|717962.3.peg.3252) and fig|717962.3.peg.2892 and fig|717962.3.peg.1239 and (RefSeq.717962.3.FP929038.CDS.521804.521938.fwd or fig|717962.3.peg.303) and fig|717962.3.peg.2893 and fig|717962.3.peg.1143 and (fig|717962.3.peg.1543 or RefSeq.717962.3.FP929038.CDS.1775111.1775296.rev) and (RefSeq.717962.3.FP929038.CDS.3384243.3384440.fwd or fig|717962.3.peg.3198) and (fig|717962.3.peg.3199 or RefSeq.717962.3.FP929038.CDS.3384462.3384818.fwd) and fig|717962.3.peg.1554 and (RefSeq.717962.3.FP929038.CDS.2595268.2596614.fwd or fig|717962.3.peg.2448) and fig|717962.3.peg.1218 and fig|717962.3.peg.1243 and unknown genes and (fig|717962.3.peg.1329 or RefSeq.717962.3.FP929038.CDS.1532604.1532891.fwd) and fig|717962.3.peg.1235 and fig|717962.3.peg.1234 and (RefSeq.717962.3.FP929038.CDS.2870926.2874075.fwd or fig|717962.3.peg.2713) and fig|717962.3.peg.1204 and (RefSeq.717962.3.FP929038.CDS.550424.552400.fwd or fig|717962.3.peg.333) and fig|717962.3.peg.1238 and fig|717962.3.peg.1233 and fig|717962.3.peg.1229 and fig|717962.3.peg.146 and fig|717962.3.peg.1226 and (fig|717962.3.peg.3251 or RefSeq.717962.3.FP929038.CDS.3441659.3442924.fwd) and (RefSeq.717962.3.FP929038.CDS.1828317.1830959.fwd or fig|717962.3.peg.1603) and fig|717962.3.peg.3206 and (fig|717962.3.peg.1293 or RefSeq.717962.3.FP929038.CDS.1485330.1487981.rev) and fig|717962.3.peg.144 and fig|717962.3.peg.1142 and fig|717962.3.peg.1231 and fig|717962.3.peg.3306 and fig|717962.3.peg.1244 and fig|717962.3.peg.1237 and fig|717962.3.peg.2280 and unknown gene and fig|717962.3.peg.1216 and (fig|717962.3.peg.1357 or RefSeq.717962.3.FP929038.CDS.1558115.1558561.fwd) and fig|717962.3.peg.1144 and (RefSeq.717962.3.FP929038.CDS.532534.534219.rev or fig|717962.3.peg.316) and fig|717962.3.peg.1245 and fig|717962.3.peg.1574 and fig|717962.3.peg.1219 and fig|717962.3.peg.1138 and (RefSeq.717962.3.FP929038.CDS.1801037.1801282.fwd or fig|717962.3.peg.1568) and (RefSeq.717962.3.FP929038.CDS.1425234.1425758.rev or fig|717962.3.peg.1214) and (fig|717962.3.peg.1734 or RefSeq.717962.3.FP929038.CDS.1966831.1967121.fwd)

281. 1-tetradec-7-enoyl-sn-glycerol 3-phosphate O-acyltransferase (n-C14:1), EC 2.3.1.51
   H+ + Tetradecenoyl-ACP + 1-tetradec-7-enoyl-sn-glycerol 3-phosphate → ACP + 1,2-ditetradec-7-enoyl-sn-glycerol 3-phosphate  (cytosol_0)
   Genes: fig|717962.3.peg.3153 or RefSeq.717962.3.FP929038.CDS.3331111.3331836.fwd

282. L valine carboxy lyase 2 methylpropanamine forming, EC 4.1.1.14
   H+ + L-Valine ⇌ CO2 + Isobutylamine  (cytosol_0)
   Genes: fig|717962.3.peg.318

283. Lysophospholipase L2 (2-acylglycerophosphoglycerol, n-C14:1), EC 3.1.1.5
   H2O + 2-Acyl-sn-glycero-3-phosphoglycerol tetradec-7-enoyl → H+ + Glycerophosphoglycerol + tetradecenoate  (cytosol_0)
   Genes: fig|717962.3.peg.455 or RefSeq.717962.3.FP929038.CDS.689274.690254.fwd

284. [Acetyl-CoA carboxylase] phosphate phosphohydrolase, EC 3.1.3.44
   H2O + [Acetyl-CoA carboxylase] phosphate ⇌ Phosphate + H+ + [Acetyl-CoA carboxylase]  (cytosol_0)
   Genes: RefSeq.717962.3.FP929038.CDS.1042908.1043393.fwd

285. Acetyl-CoA:cortisol O-acetyltransferase, EC 2.3.1.27
   Acetyl-CoA + Cortisol ⇌ CoA + Cortell  (cytosol_0)
   Genes: RefSeq.717962.3.FP929038.CDS.3034957.3035841.fwd

286. UDPglucosamine 4-epimerase, EC 5.1.3.16
   UDP-glucosamine ⇌ UDP-galactosamine  (cytosol_0)
   Genes: fig|717962.3.peg.23 or fig|717962.3.peg.2150 or RefSeq.717962.3.FP929038.CDS.2282711.2282908.rev

287. dTDP 4 oxo 2 6 dideoxy D glucose 5 epimerase, EC 5.1.3.-
   dTDP-4-oxo-2,6-dideoxy-alpha-D-glucose ⇌ dTDP-4-oxo-2,6-dideoxy-L-glucose  (cytosol_0)
   Genes: fig|717962.3.peg.250

288. 1-octadec-7-enoyl-sn-glycerol 3-phosphate O-acyltransferase (n-C18:1), EC 2.3.1.51
   H+ + Octadecenoyl-ACP + 1-octadec-11-enoyl-sn-glycerol 3-phosphate → ACP + 1,2-dioctadec-11-enoyl-sn-glycerol 3-phosphate  (cytosol_0)
   Genes: fig|717962.3.peg.3153 or RefSeq.717962.3.FP929038.CDS.3331111.3331836.fwd

289. teichuronic acid (n=45), unlinked, GalNAc-GlcA repeated
   45 UDPglucuronate + 45 UDP-N-acetyl-D-galactosamine ⇌ 45 UDP + 45 UMP + teichuronic acid (GlcA + GalNac, 45 repeating unit)  (cytosol_0)
   Genes: unknown genes and fig|717962.3.peg.246

290. 2-Acetolactate methylmutase, EC 5.4.99.3
   ALCTT ⇌ 2-Oxo-3-hydroxyisovalerate  (cytosol_0)
   Genes: fig|717962.3.peg.3293 or RefSeq.717962.3.FP929038.CDS.3483607.3484623.fwd

291. ATP:erythritol 4-phosphotransferase, EC 2.7.1.27
   ATP + Phycite ⇌ ADP + D-Erythritol 4-phosphate  (cytosol_0)
   Genes: RefSeq.717962.3.FP929038.CDS.1368562.1370055.fwd or fig|717962.3.peg.1158

292. rxn04132
   H2O + 5-Hydroxyisourate → CO2 + H+ + (R)-Allantoin  (cytosol_0)
   Genes: unknown gene

293. ATP:viomycin O-phosphotransferase, EC 2.7.1.103
   ATP + Viomycin ⇌ ADP + H+ + O-Phosphoviomycin  (cytosol_0)
   Genes: fig|717962.3.peg.1660

294. Se-Adenosylselenohomocysteine hydrolase, EC 3.3.1.1
   H2O + Se-Adenosylselenohomocysteine ⇌ Adenosine + Selenohomocysteine  (cytosol_0)
   Genes: fig|717962.3.peg.328

295. Lysophospholipase L2 (2-acylglycerophosphoethanolamine, n-C14:1), EC 3.1.1.5
   H2O + 2-Acyl-sn-glycero-3-phosphoethanolamine tetradec-7-enoyl → H+ + Glycerophosphoethanolamine + tetradecenoate  (cytosol_0)
   Genes: fig|717962.3.peg.455 or RefSeq.717962.3.FP929038.CDS.689274.690254.fwd

296. cyclic-imide amidohydrolase (decyclicizing), EC 3.5.2.16
   H2O + Maleimide ⇌ H+ + Maleamate  (cytosol_0)
   Genes: RefSeq.717962.3.FP929038.CDS.1282114.1283613.fwd

297. ATP:protein-L-histidine N(pi)-phosphotransferase, EC 2.7.13.1
   ATP + Protein histidine ⇌ ADP + H+ + Protein N-pros-phosphohistidine  (cytosol_0)
   Genes: RefSeq.717962.3.FP929038.CDS.1064098.1065297.fwd or fig|717962.3.peg.823

298. FACOAL140(ISO), EC 6.2.1.3
   ATP + CoA + fa1 → PPi + AMP + fa1coa  (cytosol_0)
   Genes: fig|717962.3.peg.1560 or fig|717962.3.peg.364

299. 1-hexadec-7-enoyl-sn-glycerol 3-phosphate O-acyltransferase (n-C16:1), EC 2.3.1.51
   H+ + Hexadecenoyl-ACP + 1-hexadec-9-enoyl-sn-glycerol 3-phosphate → ACP + 1,2-dihexadec-9-enoyl-sn-glycerol 3-phosphate  (cytosol_0)
   Genes: fig|717962.3.peg.3153 or RefSeq.717962.3.FP929038.CDS.3331111.3331836.fwd

300. CDP-diacylglycerol synthetase (n-C16:1), EC 2.7.7.41
   CTP + 1,2-dihexadec-9-enoyl-sn-glycerol 3-phosphate ⇌ PPi + H+ + CDP-1,2-dihexadec-9-enoylglycerol  (cytosol_0)
   Genes: fig|717962.3.peg.2871

301. diacylglycerol kinase (n-C16:1), EC 2.7.1.107
   ATP + 1,2-Diacyl-sn-glycerol dihexadec-9-enoyl ⇌ ADP + 1,2-dihexadec-9-enoyl-sn-glycerol 3-phosphate  (cytosol_0)
   Genes: fig|717962.3.peg.1660

302. rxn06750, EC 2.4.99.8
   CMP-N-acetylneuraminate + GM2 ⇌ CMP + H+ + GD2  (cytosol_0)
   Genes: fig|717962.3.peg.926

303. Glycolate oxidase
   Glycolate + Ubiquinone-8 ⇌ Glyoxalate + Ubiquinol-8  (cytosol_0)
   Genes: unknown gene and (fig|717962.3.peg.586 or fig|717962.3.peg.525) and unknown gene

304. aldehyde dehydrogenase (glyoxylate, NAD)
   H2O + NAD + Glyoxalate ⇌ NADH + 2 H+ + Oxalate  (cytosol_0)
   Genes: fig|717962.3.peg.3063

305. PPTT, EC 2.5.1.-, 2.5.1.33
   Isopentenyldiphosphate + pendp → PPi + H+ + all-trans-Hexaprenyl diphosphate  (cytosol_0)
   Genes: fig|717962.3.peg.3204 or fig|717962.3.peg.3203

306. trans-hexaprenyltranstransferase, EC 2.5.1.-, 2.5.1.30
   Isopentenyldiphosphate + all-trans-Hexaprenyl diphosphate → PPi + H+ + all-trans-Heptaprenyl diphosphate  (cytosol_0)
   Genes: unknown gene and (fig|717962.3.peg.3204 or fig|717962.3.peg.3203)

307. rxn12008, EC 2.5.1.-
   Isopentenyldiphosphate + all-trans-Heptaprenyl diphosphate → H+ + Farnesylfarnesylgeraniol + PPi  (cytosol_0)
   Genes: unknown gene

308. FACOAL170(ISO), EC 6.2.1.3
   ATP + CoA + fa11 → PPi + AMP + fa11coa  (cytosol_0)
   Genes: fig|717962.3.peg.1560 or fig|717962.3.peg.364

309. cyclic 2,3-diphosphoglycerate synthase, EC 4.6.1.-
   ATP + DPG ⇌ ADP + Phosphate + H+ + cDPG  (cytosol_0)
   Genes: fig|717962.3.peg.1947

310. CMP N acetylneuraminate alpha N acetylneuraminyl 2 3 beta D galactoside alpha 2 8 N acetylneuraminyltransferase, EC 2.4.99.8
   CMP-N-acetylneuraminate + alpha-N-Acetylneuraminyl-2,3-beta-D-galactosyl-R ⇌ CMP + H+ + alpha-N-Acetylneuraminyl-2,8-alpha-N-acetylneuraminyl-2,3-beta-D- galactosyl-R  (cytosol_0)
   Genes: fig|717962.3.peg.926

311. Lysophospholipase L1 (2-acylglycerophosphoethanolamine, n-C18:0) (periplasm), EC 3.1.1.5
   H2O + H+ + L-2-Lysophosphatidylethanolamine → Glycerophosphoethanolamine + ocdca  (cytosol_0)
   Genes: fig|717962.3.peg.455 or RefSeq.717962.3.FP929038.CDS.689274.690254.fwd

312. S-Methyl-3-phospho-1-thio-D-glycerate phosphohydrolase, EC 3.1.3.14
   H2O + S-Methyl-3-phospho-1-thio-D-glycerate ⇌ Phosphate + H+ + S-Methyl-1-thio-D-glycerate  (cytosol_0)
   Genes: fig|717962.3.peg.1255 or fig|717962.3.peg.2407

313. Lysolecithin 2,3-acylmutase, EC 5.4.1.1
   3-Lysolecithin ⇌ 2-Lysolecithin  (cytosol_0)
   Genes: fig|717962.3.peg.2251 or fig|717962.3.peg.1099 or RefSeq.717962.3.FP929038.CDS.2382901.2384259.rev

314. FACOAL150(ISO), EC 6.2.1.3
   ATP + CoA + fa3 → PPi + AMP + fa3coa  (cytosol_0)
   Genes: fig|717962.3.peg.1560 or fig|717962.3.peg.364

315. 3-Hydroxy-2-methylpropanoate:NAD+ oxidoreductase, EC 1.1.1.31
   NAD + 3-Hydroxyisobutyrate ⇌ NADH + H+ + 3-Oxo-2-methylpropanoate  (cytosol_0)
   Genes: RefSeq.717962.3.FP929038.CDS.1502650.1503489.rev or RefSeq.717962.3.FP929038.CDS.1087182.1088129.fwd or RefSeq.717962.3.FP929038.CDS.3123121.3123960.rev or fig|717962.3.peg.1333 or RefSeq.717962.3.FP929038.CDS.1535270.1536223.fwd or RefSeq.717962.3.FP929038.CDS.3385048.3386019.rev or RefSeq.717962.3.FP929038.CDS.3125179.3126084.rev

316. Lysophospholipase L2 (2-acylglycerophosphotidate, n-C14:1), EC 3.1.1.5
   H2O + 2-tetradec-7-enoyl-sn-glycerol 3-phosphate → 2 H+ + Glycerol-3-phosphate + tetradecenoate  (cytosol_0)
   Genes: fig|717962.3.peg.455 or RefSeq.717962.3.FP929038.CDS.689274.690254.fwd

317. Biotin-amide amidohydrolase, EC 3.5.1.12
   H2O + Biotin amide ⇌ NH3 + BIOT  (cytosol_0)
   Genes: fig|717962.3.peg.2291 or fig|717962.3.peg.175 or fig|717962.3.peg.434

318. Biotin:apo-[propionyl-CoA:carbon-dioxide ligase (ADP-forming)], EC 6.3.4.10
   ATP + BIOT + Apo-[propionyl-CoA-carboxylase (ATP-hydrolysing)] ⇌ PPi + AMP + H+ + Holo-[propionyl-CoA-carboxylase (ATP-hydrolysing)]  (cytosol_0)
   Genes: RefSeq.717962.3.FP929038.CDS.486014.487147.rev or RefSeq.717962.3.FP929038.CDS.184632.185825.fwd

319. Undecaprenyl-diphospho-N-acetylmuramoyl-(N-acetylglucosamine)-, EC 6.3.1.2
   ATP + NH3 + Undecaprenyl-diphospho-N-acetylmuramoyl--N-acetylglucosamine-L-ala-D-glu-meso-2-6-diaminopimeloyl-D-ala-D-ala → ADP + Phosphate + H+ + Undecaprenyl-diphospho-N-acetylmuramoyl-(N-acetylglucosamine)-L-alanyl-D-glutaminyl-meso-2,6-diaminopimeloyl-D-alanyl-D-alanine  (cytosol_0)
   Genes: fig|717962.3.peg.3108

320. CDP-glycerol:poly(glycerophosphate) glycerophosphotransferase, EC 2.7.8.12
   45 CDPglycerol + N-Acetyl-beta-D-mannosaminyl-1,4-N-acetyl-D- glucosaminyldiphosphoundecaprenol ⇌ 45 CMP + 45 H+ + Prenol-45n teichoic acid  (cytosol_0)
   Genes: unknown gene and (fig|717962.3.peg.554 or fig|717962.3.peg.558)

321. adenylate kinase (Inorganic triphosphate)
   AMP + Triphosphate ⇌ ADP + PPi  (cytosol_0)
   Genes: RefSeq.717962.3.FP929038.CDS.1430057.1430701.rev or fig|717962.3.peg.1223

322. rxn04133
   H2O + 5-Hydroxyisourate → CO2 + H+ + Allantoin  (cytosol_0)
   Genes: unknown gene

323. hydrogen peroxide reductase (thioredoxin), EC 1.11.1.-
   H2O2 + trdrd → 2 H2O + trdox  (cytosol_0)
   Genes: fig|717962.3.peg.2452 or fig|717962.3.peg.794 or RefSeq.717962.3.FP929038.CDS.2599546.2599854.fwd

324. FADH2 NAD oxidoreductase, EC 1.5.1.37
   NADH + FAD + 2 H+ ⇌ NAD + FADH2  (cytosol_0)
   Genes: fig|717962.3.peg.128

325. 2-Methylpropanoyl-CoA:oxygen 2,3-oxidoreductase, EC 1.3.99.2
   O2 + 2 Isobutyryl-CoA → 2 H2O + 2 Methacrylyl-CoA  (cytosol_0)
   Genes: RefSeq.717962.3.FP929038.CDS.1678259.1679404.fwd or fig|717962.3.peg.2571 or fig|717962.3.peg.1418 or fig|717962.3.peg.1471 or fig|717962.3.peg.998 or fig|717962.3.peg.2603

326. rxn06759, EC 2.4.99.8
   CMP-N-acetylneuraminate + GM1 ⇌ CMP + H+ + GD1b  (cytosol_0)
   Genes: fig|717962.3.peg.926

327. palmitoyl-1-acylglycerol-3-phosphate O-acyltransferase, EC 2.3.1.51
   Palmitoyl-CoA + 1-hexadecanoyl-sn-glycerol 3-phosphate → CoA + 1,2-dihexadecanoyl-sn-glycerol 3-phosphate  (cytosol_0)
   Genes: fig|717962.3.peg.3153 or RefSeq.717962.3.FP929038.CDS.3331111.3331836.fwd

328. 2 dehydropantoate formaldehyde lyase 3 methyl 2 oxobutanoate forming, EC 2.1.2.11, 4.1.2.12
   2-Dehydropantoate ⇌ Formaldehyde + 3-Methyl-2-oxobutanoate  (cytosol_0)
   Genes: fig|717962.3.peg.1410

329. formaldehyde:NAD+ oxidoreductase (mycothiol-formylating), EC 1.2.1.-, 1.2.1.66
   NAD + Formaldehyde + Mycothiol ⇌ NADH + H+ + S-Formylmycothiol  (cytosol_0)
   Genes: fig|717962.3.peg.3175

330. 4-(phosphonooxy)threonine:NAD oxidoreductase, EC 1.1.1.262
   NAD + 4-(Phosphonooxy)-threonine ⇌ NADH + CO2 + 3-Amino-2-oxopropyl phosphate  (cytosol_0)
   Genes: RefSeq.717962.3.FP929038.CDS.411388.412422.fwd or fig|717962.3.peg.202

331. 2-octaprenylphenol hydroxylase
   2 2-Octaprenylphenol + O2 → 2 2-Octaprenyl-6-hydroxyphenol  (cytosol_0)
   Genes: unknown gene

332. menaquinone biosynthesis protein related, EC 2.5.1.64, 4.1.1.71, 4.1.3.-
   H+ + Isochorismate + 2-Oxoglutarate → SHCHC + CO2 + Pyruvate  (cytosol_0)
   Genes: unknown gene

333. LPS heptose kinase I (LPS core synthesis)
   heptosyl-heptosyl-kdo2-lipidA + ATP → 4 H+ + phospho-heptosyl-heptosyl-kdo2-lipidA + ADP  (cytosol_0)
   Genes: unknown gene

334. heptosyltransferase III (LPS core synthesis)
   phospho-heptosyl-heptosyl-kdo2-lipidA + ADP-L-glycero-D-manno-heptose → heptosyl-phospho-heptosyl-heptosyl-kdo2-lipidA + ADP  (cytosol_0)
   Genes: unknown gene

335. LPS heptose kinase II (LPS core synthesis)
   heptosyl-phospho-heptosyl-heptosyl-kdo2-lipidA + ATP → H+ + phospho-heptosyl-phospho-heptosyl-heptosyl-kdo2-lipidA + ADP  (cytosol_0)
   Genes: unknown gene

336. 3-deoxy-D-manno-octulosonic acid transferase III (LPS core biosynthesis)
   CMP-KDO + phospho-heptosyl-phospho-heptosyl-heptosyl-kdo2-lipidA → H+ + CMP + kdo-phospho-heptosyl-phospho-heptosyl-heptosyl-kdo2-lipidA  (cytosol_0)
   Genes: unknown gene

337. rhamnosyltransferase I (LPS core biosynthesis)
   4 H+ + kdo-phospho-heptosyl-phospho-heptosyl-heptosyl-kdo2-lipidA + dTDP-rhamnose → dTDP + inner core oligosaccharide lipid A  (cytosol_0)
   Genes: unknown gene

338. glucosyltransferase I (LPS core synthesis)
   UDP-glucose + inner core oligosaccharide lipid A → 4 H+ + UDP + glucosyl-inner core oligosaccharide lipid A  (cytosol_0)
   Genes: unknown gene

339. galactosyltransferase I (LPS core synthesis)
   UDP-glucose + glucosyl-inner core oligosaccharide lipid A → UDP + galactosyl-glucosyl-inner core oligosaccharide lipid A  (cytosol_0)
   Genes: unknown gene

340. glucosyltransferase II (LPS core synthesis)
   UDP-glucose + galactosyl-glucosyl-inner core oligosaccharide lipid A → UDP + glucosyl-galactosyl-glucosyl-inner core oligosaccharide lipid A  (cytosol_0)
   Genes: unknown gene

341. glucosyltransferase III (LPS core synthesis)
   UDP-glucose + glucosyl-galactosyl-glucosyl-inner core oligosaccharide lipid A → UDP + glucosyl-glucosyl-galactosyl-glucosyl-inner core oligosaccharide lipid A  (cytosol_0)
   Genes: unknown gene

342. heptosyltransferase IV (LPS core synthesis)
   ADP-L-glycero-D-manno-heptose + glucosyl-glucosyl-galactosyl-glucosyl-inner core oligosaccharide lipid A ⇌ core oligosaccharide lipid A + ADP  (cytosol_0)
   Genes: unknown gene

343. 2-octaprenyl-6-methoxyphenol hydroxylase
   2-Octaprenyl-6-methoxyphenol + O2 → H2O + 2-Octaprenyl-6-methoxy-1,4-benzoquinone  (cytosol_0)
   Genes: unknown gene

344. Hydrogen sulfide oxidation
   H+ + Sulfate → H2S + 2 O2  (cytosol_0)
   Genes: unknown gene

345. O-Succinylbenzoyl-CoA 1,4-dihydroxy-2-naphthoate-lyase, EC 4.1.3.36
   Succinylbenzoyl-CoA → 1-4-Dihydroxy-2-naphthoate + CoA  (cytosol_0)
   Genes: unknown gene

346. S-Adenosyl-L-methionine hydrolase, EC 3.3.1.2
   5-Methylthioadenosine + H+ + L-Homoserine → H2O + S-Adenosyl-L-methionine  (cytosol_0)
   Genes: unknown gene

347. S-adenosylmethione:2-demethylmenaquinone methyltransferase
   S-Adenosyl-L-methionine + 2-Demethylmenaquinone 8 → S-Adenosyl-homocysteine + H+ + Menaquinone 8  (cytosol_0)
   Genes: fig|717962.3.peg.71 or fig|717962.3.peg.72

348. S adenosyl L methionine E prop 1 ene 1 2 3 tricarboxylate 2 O methyltransferase, EC 2.1.1.144
   S-Adenosyl-L-methionine + trans-Aconitate ⇌ S-Adenosyl-homocysteine + (E)-3-(Methoxycarbonyl)pent-2-enedioate  (cytosol_0)
   Genes: RefSeq.717962.3.FP929038.CDS.2665062.2665841.rev

349. fumarate reductase, EC 1.3.99.1
   Fumarate + Menaquinol 8 ⇌ Succinate + Menaquinone 8  (cytosol_0)
   Genes: fig|717962.3.peg.84 or unknown genes and fig|717962.3.peg.2746) or (fig|717962.3.peg.85 and fig|717962.3.peg.84)

350. fumarate reductase, EC 1.3.99.1
   Fumarate + 2-Demethylmenaquinol 8 ⇌ Succinate + 2-Demethylmenaquinone 8  (cytosol_0)
   Genes: fig|717962.3.peg.84 or unknown genes and fig|717962.3.peg.2746) or (fig|717962.3.peg.85 and fig|717962.3.peg.84)

351. Glycolate oxidase
   Glycolate + 2-Demethylmenaquinone 8 → Glyoxalate + 2-Demethylmenaquinol 8  (cytosol_0)
   Genes: unknown gene and (fig|717962.3.peg.586 or fig|717962.3.peg.525) and unknown gene

352. L-Lactate dehydrogenase (menaquinone), EC 1.1.2.3
   L-Lactate + Menaquinone 8 → Pyruvate + Menaquinol 8  (cytosol_0)
   Genes: fig|717962.3.peg.2666 or fig|717962.3.peg.2703 or fig|717962.3.peg.1179 or RefSeq.717962.3.FP929038.CDS.1391613.1392566.fwd or fig|717962.3.peg.1671

353. Glycolate oxidase
   Glycolate + Menaquinone 8 → Glyoxalate + Menaquinol 8  (cytosol_0)
   Genes: unknown gene and (fig|717962.3.peg.586 or fig|717962.3.peg.525) and unknown gene

354. biotin-carboxyl-carrier-protein:carbon-dioxide ligase (ADP-forming), EC 6.3.4.14
   ATP + H2CO3 + Holo-[carboxylase] ⇌ ADP + Phosphate + H+ + Carboxybiotin-carboxyl-carrier protein  (cytosol_0)
   Genes: (fig|717962.3.peg.2329 and fig|717962.3.peg.2327 and fig|717962.3.peg.1882 and unknown gene) or RefSeq.717962.3.FP929038.CDS.2986333.2987460.fwd

355. Acetyl-CoA:carbon-dioxide ligase (ADP-forming), EC 6.4.1.2
   Acetyl-CoA + Carboxybiotin-carboxyl-carrier protein → Malonyl-CoA + Holo-[carboxylase]  (cytosol_0)
   Genes: (fig|717962.3.peg.1673 or fig|717962.3.peg.2326) and (fig|717962.3.peg.1673 or fig|717962.3.peg.2323)

356. b-ketoacyl synthetase (n-C14:0)
   17 H+ + 6 Malonyl-CoA + 12 NADPH + Acetyl-CoA → 5 H2O + Myristic acid + 12 NADP + 6 CO2 + 7 CoA  (cytosol_0)
   Genes: unknown gene

357. b-ketoacyl synthetase (n-C18:1)
   22 H+ + 8 Malonyl-CoA + 15 NADPH + Acetyl-CoA → 7 H2O + 15 NADP + 8 CO2 + octadecenoate + 9 CoA  (cytosol_0)
   Genes: unknown gene